One subsystem of AGORA2 Campylobacter coli LMG 9860, a genome-scale metabolic model of Campylobacter coli LMG 9860, version 2.01: 3 reactions and 11 genes.

1. Superoxide Dismutase, EC 1.15.1.1
   2 H+ + 2 superoxide → Hydrogen peroxide + O2  (cytosol)
   Genes: CCO88_RS06865

2. hydrogen peroxide reductase (thioredoxin), EC 1.11.1.7
   Hydrogen peroxide + Reduced thioredoxin → 2 H2O + Oxidized thioredoxin  (cytosol)
   Genes: CCO88_RS06745 or FOC43_RS07780 or WP_002778824.1 or FOC43_RS01610 or WP_002815035.1 or WP_002794795.1

3. Hydrogen-Peroxide:Hydrogen-Peroxide Oxidoreductase Ec:1.11.1.6
   2 Hydrogen peroxide → 2 H2O + O2  (cytosol)
   Genes: (CCO88_RS00160 or WP_002839403.1 or FOC43_RS00655 or CCO88_RS03375) or (CCO88_RS00160 or WP_002839403.1 or FOC43_RS00655 or CCO88_RS03375)

Genes: CCO88_RS06865, CCO88_RS06745, FOC43_RS07780, WP_002778824.1, FOC43_RS01610, WP_002815035.1, WP_002794795.1, CCO88_RS00160, WP_002839403.1, FOC43_RS00655, CCO88_RS03375

Subsystem: ROS detoxification